One subsystem of AGORA2 Streptococcus pneumoniae GA47522, a genome-scale metabolic model of Streptococcus pneumoniae GA47522, version 2.01: 11 reactions and 9 genes.

reaction | equation | compartment | EC | gene rule | PMID
aspartate kinase, irreversible | L-aspartate + ATP → 4-Phospho-L-aspartate + ADP | cytosol | - | 760840.3.388.peg | -
aspartate-semialdehyde dehydrogenase | L-Aspartate 4-semialdehyde + NADP+ + phosphate ⇌ 4-Phospho-L-aspartate + H+ + NADPH | cytosol | 1.2.1.11 | 760840.3.741_2.peg | -
homoserine dehydrogenase (NADH) | L-homoserine + NAD+ ⇌ L-Aspartate 4-semialdehyde + H+ + NADH | cytosol | 1.1.1.3 | 760840.3.1278.peg | -
homoserine dehydrogenase (NADPH) | L-homoserine + NADP+ ⇌ L-Aspartate 4-semialdehyde + H+ + NADPH | cytosol | 1.1.1.3 | 760840.3.1278.peg | -
homoserine kinase | ATP + L-homoserine → ADP + H+ + O-phosphonato-L-homoserine(2-) | cytosol | 2.7.1.39 | 760840.3.1277_6.peg | -
Threonine Synthase | H2O + O-phosphonato-L-homoserine(2-) → phosphate + L-threonine | cytosol | 4.2.3.1 | 760840.3.1977.peg | -
L-Threonine Deaminase | L-threonine → 2-Oxobutanoate + Ammonium | cytosol | 4.3.1.19 | 760840.3.420_1.peg | -
3-Phospho-D-glycerateNAD+ 2-oxidoreductase | 3-Phospho-D-glycerate + NAD+ ⇌ 3-phosphonatooxypyruvate(3-) + H+ + NADH | cytosol | 1.1.1.95 | - | -
Phosphoserine Transaminase | 3-phosphonatooxypyruvate(3-) + L-glutamate → 2-Oxoglutarate + O-Phospho-L-serine | cytosol | 2.6.1.52 | - | -
Phosphoserine Phosphatase (L-Serine) | H2O + O-Phospho-L-serine → phosphate + L-serine | cytosol | 3.1.3.3 | 760840.3.849_4.peg or 760840.3.850_4.peg | -
Glycine Hydroxymethyltransferase, Reversible | L-serine + 5,6,7,8-Tetrahydrofolate ⇌ Glycine + H2O + 5,10-Methylenetetrahydrofolate | cytosol | 2.1.2.1 | 760840.3.750.peg | -

Genes: 760840.3.741_2.peg, 760840.3.388.peg, 760840.3.750.peg, 760840.3.1278.peg, 760840.3.1277_6.peg, 760840.3.849_4.peg, 760840.3.850_4.peg, 760840.3.420_1.peg, 760840.3.1977.peg

Subsystem: Glycine, serine, alanine, and threonine metabolism